Path2Models BMID000000140977: Thiamine metabolism
Organism: Mycobacterium avium (strain 104)
12 reactions and 14 genes.
The model assigns no subsystems; reactions are grouped by the KEGG pathway of their KEGG reaction, so a group may be only a fragment of its pathway. Arrows are two-way because the pipeline did not curate directions.

1. glycine oxidase, EC 1.4.3.19
   2-iminoacetate ⇌ glycine  (intracellular)
   Genes: MAV_4746
   KEGG R07463

2. L-cysteine:[ThiI] sulfurtransferase, EC 2.8.1.7
   L-cysteine zwitterion + [Enzyme]-cysteine ⇌ L-alanine zwitterion + [Enzyme]-S-sulfanylcysteine  (intracellular)
   Genes: MAV_2055 or MAV_3315 or MAV_3872
   KEGG R07460

3. R07461
   [Enzyme]-S-sulfanylcysteine + C15813 ⇌ C15814  (intracellular)
   Genes: MAV_2717
   KEGG R07461

4. ATP:4-amino-2-methyl-5-phosphomethylpyrimidine phosphotransferase, EC 2.7.4.7
   2-Methyl-4-amino-5-hydroxymethylpyrimidine diphosphate + ADP ⇌ ATP + 4-amino-2-methyl-5-phosphonatomethylpyrimidine(2-)  (intracellular)
   Genes: MAV_4732 or MetaCyc_GH3Y_4732_MONOMER
   KEGG R04509

5. ATP:4-amino-5-hydroxymethyl-2-methylpyrimidine 5-phosphotransferase, EC 2.7.1.49
   H(+) + ADP + 4-amino-2-methyl-5-phosphonatomethylpyrimidine(2-) ⇌ ATP + 4-amino-5-hydroxymethyl-2-methylpyrimidine  (intracellular)
   Genes: MAV_4732 or MetaCyc_GH3Y_4732_MONOMER
   KEGG R03471

6. R03472
   4-amino-5-hydroxymethyl-2-methylpyrimidine ⇌ 5-amino-1-(5-phosphonato-D-ribosyl)imidazol-3-ium  (intracellular)
   Genes: MAV_4731
   KEGG R03472

7. 2-methyl-4-amino-5-hydroxymethylpyrimidine-diphosphate:4-methyl-5-(2-phosphoethyl)-thiazole 2-methyl-4-aminopyridine-5-methenyltransferase, EC 2.5.1.3
   H(+) + 2-Methyl-4-amino-5-hydroxymethylpyrimidine diphosphate + 4-methyl-5-(2-phosphonatooxyethyl)thiazole(2-) ⇌ diphosphate(3-) + thiamine(1+) monophosphate(2-)  (intracellular)
   Genes: MAV_4748 or MetaCyc_GH3Y_4747_MONOMER
   KEGG R03223

8. ATP:thiamin-phosphate phosphotransferase, EC 2.7.4.16
   ATP + thiamine(1+) monophosphate(2-) ⇌ ADP + Thiamine diphosphate  (intracellular)
   Genes: MAV_3829 or MetaCyc_GH3Y_3829_MONOMER
   KEGG R00617

9. Thiamin diphosphate phosphohydrolase, EC 3.6.1.15
   H2O + Thiamine diphosphate ⇌ H(+) + thiamine(1+) monophosphate(2-) + phosphate  (intracellular)
   Genes: MAV_3829
   KEGG R00615

10. 1-Deoxy-D-xylulose-5-phosphate pyruvate-lyase (carboxylating), EC 2.2.1.7
   H(+) + pyruvate + D-glyceraldehyde 3-phosphate ⇌ CO(2) + 1-deoxy-D-xylulose 5-phosphate(2-)  (intracellular)
   Genes: MAV_3577 or MetaCyc_GH3Y_3577_MONOMER
   KEGG R05636

11. ATP:4-methyl-5-(2-hydroxyethyl)-thiazole 2-phosphotransferase, EC 2.7.1.50
   H(+) + ADP + 4-methyl-5-(2-phosphonatooxyethyl)thiazole(2-) ⇌ ATP + 5-(2-hydroxyethyl)-4-methylthiazole  (intracellular)
   KEGG R04448

12. 2-(2-carboxy-4-methylthiazol-5-yl)ethyl phosphate isomerase, EC 5.3.99.10
   2-(2-carboxy-4-methylthiazol-5-yl)ethyl phosphate ⇌ (R,Z)- 2-(2-carboxy-4-methylthiazol-5(2H)-ylidene)ethyl phosphate  (intracellular)
   KEGG R09977